1,3-propanediol biosynthesis (engineered) in Isoalcanivorax pacificus
Subsystem of Alcanivorax-pacificus (paromita98/RECONSTRUCTION-OF-GENOME-SCALE-METABOLIC-MODEL), a genome-scale metabolic model of Isoalcanivorax pacificus. It holds 28 reactions and 2 genes.

reaction | equation | compartment | EC | gene rule | PMID
rxn00216_c0: ATP:D-glucose 6-phosphotransferase | ATP + D-Glucose -> H+ + ADP + D-glucose-6-phosphate | cytosol | 2.7.1.1, 2.7.1.2 | - | -
rxn00558_c0: D-glucose-6-phosphate aldose-ketose-isomerase | D-glucose-6-phosphate <-> D-fructose-6-phosphate | cytosol | 5.3.1.9 | NZ_CP004387_1_2322326_2320737 | -
rxn00545_c0: ATP:D-fructose-6-phosphate 1-phosphotransferase | ATP + D-fructose-6-phosphate -> H+ + ADP + D-fructose-1,6-bisphosphate | cytosol | 2.7.1.11 | - | -
rxn00786_c0: D-fructose-1,6-bisphosphate D-glyceraldehyde-3-phosphate-lyase (glycerone-phosphate-forming) | D-fructose-1,6-bisphosphate <-> Glycerone-phosphate + Glyceraldehyde3-phosphate | cytosol | 4.1.2.13, 4.1.2.7 | - | -
rxn00611_c0: sn-Glycerol-3-phosphate:NAD+ 2-oxidoreductase | H+ + NADH + Glycerone-phosphate -> NAD + Glycerol-3-phosphate | cytosol | 1.1.1.8 | NZ_CP004387_1_1795828_1796835 | -
rxn01334_c0: Sedoheptulose 1,7-bisphosphate D-glyceraldehyde-3-phosphate-lyase | Sedoheptulose 1,7-bisphosphate <-> Glycerone-phosphate + D-Erythrose4-phosphate | cytosol | 4.1.2.13, 4.1.2.7 | - | -
rxn01870_c0: D-Fructose 1-phosphate D-glyceraldehyde-3-phosphate-lyase | D-fructose-1-phosphate <-> Glycerone-phosphate + D-Glyceraldehyde | cytosol | 4.1.2.13, 4.1.2.7 | - | -
rxn15116_c0: beta-D-fructose-1,6-bisphosphate D-glyceraldehyde-3-phosphate-lyase (glycerone-phosphate-forming) | 1,6-di-O-phosphonato-beta-D-fructofuranose <-> Glycerone-phosphate + Glyceraldehyde3-phosphate | cytosol | 4.1.2.13, 4.1.2.7 | - | -
rxn00554_c0: CTP:D-fructose-6-phosphate 1-phosphotransferase | CTP + D-fructose-6-phosphate -> H+ + CDP + D-fructose-1,6-bisphosphate | cytosol | 2.7.1.11 | - | -
rxn00556_c0: UTP:D-fructose-6-phosphate 1-phosphotransferase | UTP + D-fructose-6-phosphate -> H+ + UDP + D-fructose-1,6-bisphosphate | cytosol | 2.7.1.11 | - | -
rxn00557_c0: ITP:D-fructose-6-phosphate 1-phosphotransferase | ITP + D-fructose-6-phosphate -> H+ + IDP + D-fructose-1,6-bisphosphate | cytosol | 2.7.1.11 | - | -
rxn02380_c0: beta-D-Glucose 6-phosphate ketol-isomerase | beta-D-Glucose 6-phosphate <-> D-fructose-6-phosphate | cytosol | 5.3.1.9 | NZ_CP004387_1_2322326_2320737 | -
rxn01977_c0: alpha-D-Glucose 6-phosphate ketol-isomerase | D-glucose-6-phosphate <-> beta-D-Glucose 6-phosphate | cytosol | 5.3.1.9 | NZ_CP004387_1_2322326_2320737 | -
rxn01169_c0: ATP:beta-D-glucose 6-phosphotransferase | ATP + beta-D-Glucose -> H+ + ADP + beta-D-Glucose 6-phosphate | cytosol | 2.7.1.1, 2.7.1.2 | - | -
rxn01343_c0: ATP:Sedoheptulose 7-phosphate 1-phosphotransferase | ATP + Sedoheptulose7-phosphate -> H+ + ADP + Sedoheptulose 1,7-bisphosphate | cytosol | 2.7.1.11 | - | -
rxn01346_c0: CTP:Sedoheptulose 7-phosphate 1-phosphotransferase | CTP + Sedoheptulose7-phosphate -> H+ + CDP + Sedoheptulose 1,7-bisphosphate | cytosol | 2.7.1.11 | - | -
rxn01347_c0: UTP:Sedoheptulose 7-phosphate 1-phosphotransferase | UTP + Sedoheptulose7-phosphate -> H+ + UDP + Sedoheptulose 1,7-bisphosphate | cytosol | 2.7.1.11 | - | -
rxn01348_c0: ITP:Sedoheptulose 7-phosphate 1-phosphotransferase | ITP + Sedoheptulose7-phosphate -> H+ + IDP + Sedoheptulose 1,7-bisphosphate | cytosol | 2.7.1.11 | - | -
rxn02314_c0: ATP:D-tagatose-6-phosphate 1-phosphotransferase | ATP + D-Tagatose 6-phosphate -> H+ + ADP + D-Tagatose 1,6-biphosphate | cytosol | 2.7.1.11 | - | -
rxn02315_c0: CTP:D-Tagatose 6-phosphate 1-phosphotransferase | CTP + D-Tagatose 6-phosphate -> H+ + CDP + D-Tagatose 1,6-biphosphate | cytosol | 2.7.1.11 | - | -
rxn02316_c0: UTP:D-Tagatose 6-phosphate 1-phosphotransferase | UTP + D-Tagatose 6-phosphate -> H+ + UDP + D-Tagatose 1,6-biphosphate | cytosol | 2.7.1.11 | - | -
rxn02317_c0: ITP:D-Tagatose 6-phosphate 1-phosphotransferase | ITP + D-Tagatose 6-phosphate -> H+ + IDP + D-Tagatose 1,6-biphosphate | cytosol | 2.7.1.11 | - | -
rxn15249_c0: ATP:alpha-D-glucose 6-phosphotransferase | ATP + ALPHA-D-GLUCOSE -> H+ + ADP + 6-O-phosphonato-alpha-D-glucopyranose | cytosol | 2.7.1.1, 2.7.1.2 | - | -
rxn15364_c0: alpha-D-Glucose 6-phosphate ketol-isomerase | 6-O-phosphonato-alpha-D-glucopyranose <-> 6-O-phosphonato-beta-D-fructofuranose | cytosol | 5.3.1.9 | NZ_CP004387_1_2322326_2320737 | -
rxn15063_c0: CTP:D-fructose-6-phosphate 1-phosphotransferase | CTP + 6-O-phosphonato-beta-D-fructofuranose -> H+ + CDP + 1,6-di-O-phosphonato-beta-D-fructofuranose | cytosol | 2.7.1.11 | - | -
rxn15065_c0: UTP:D-fructose-6-phosphate 1-phosphotransferase | UTP + 6-O-phosphonato-beta-D-fructofuranose -> H+ + UDP + 1,6-di-O-phosphonato-beta-D-fructofuranose | cytosol | 2.7.1.11 | - | -
rxn15066_c0: ITP:D-fructose-6-phosphate 1-phosphotransferase | ITP + 6-O-phosphonato-beta-D-fructofuranose -> H+ + IDP + 1,6-di-O-phosphonato-beta-D-fructofuranose | cytosol | 2.7.1.11 | - | -
rxn15493_c0: ATP:D-fructose-6-phosphate 1-phosphotransferase | ATP + 6-O-phosphonato-beta-D-fructofuranose -> H+ + ADP + 1,6-di-O-phosphonato-beta-D-fructofuranose | cytosol | 2.7.1.11 | - | -

Genes: NZ_CP004387_1_2322326_2320737, NZ_CP004387_1_1795828_1796835